Pentose phosphate pathway in Mycobacterium abscessus 5S 0422
Subsystem of AGORA2 Mycobacterium abscessus 5S 0422, a genome-scale metabolic model of Mycobacterium abscessus 5S 0422, version 2.01. It holds 17 reactions and 18 genes.
Reactions are grouped by the subsystem they have in other AGORA2 strains.

- ATP + 2-deoxy-D-ribose -> 2-deoxy-D-ribose 5-phosphate(2-) + ADP + proton in the cytoplasm. Deoxyribokinase (EC 2.7.1.15), encoded by HK05_RS18140.
- 2-deoxy-D-ribose 5-phosphate(2-) <-> Acetaldehyde + Glyceraldehyde 3-phosphate in the cytoplasm. 2-Deoxy-D-ribose-5-phosphate acetaldehyde-lyase (EC 4.1.2.4), encoded by HK05_RS03650.
- Glyceraldehyde 3-phosphate + Sedoheptulose 7-phosphate <-> D-Erythrose 4-phosphate + D-Fructose 6-phosphate in the cytoplasm. Transaldolase (EC 2.2.1.2), encoded by 1001731.3.2531_41.peg.
- Sedoheptulose 1,7-bisphosphate <-> Dihydroxyacetone phosphate + D-Erythrose 4-phosphate in the cytoplasm. Sedoheptulose 1,7-bisphosphate D-glyceraldehyde-3-phosphate-lyase (EC 4.1.2.13), encoded by HK05_RS02740.
- D-Erythrose 4-phosphate + D-xylulose 5-phosphate(2-) <-> D-Fructose 6-phosphate + Glyceraldehyde 3-phosphate in the cytoplasm. Transketolase (EC 2.2.1.1), encoded by 1001731.3.2530_42.peg.
- alpha-D-Ribose 5-phosphate + D-xylulose 5-phosphate(2-) <-> Glyceraldehyde 3-phosphate + Sedoheptulose 7-phosphate in the cytoplasm. Transketolase (EC 2.2.1.1), encoded by 1001731.3.2530_42.peg.
- ATP + Sedoheptulose 7-phosphate -> ADP + proton + Sedoheptulose 1,7-bisphosphate in the cytoplasm. ATPSedoheptulose 7-phosphate 1-phosphotransferase (EC 2.7.1.11), encoded by HK05_RS07955.
- beta-D-glucose 6-phosphate + Nicotinamide adenine dinucleotide phosphate <-> 6-phospho-D-glucono-1,5-lactone + proton + Nicotinamide adenine dinucleotide phosphate - reduced in the cytoplasm. beta-D-Glucose-6-phosphateNADP+ 1-oxoreductase (EC 1.1.1.49), encoded by 1001731.3.2532_46.peg.
- 6-phospho-D-glucono-1,5-lactone + Water -> 6-Phospho-D-gluconate + proton in the cytoplasm. 6-Phosphogluconolactonase (EC 3.1.1.31), encoded by 1001731.3.2534_31.peg.
- 6-Phospho-D-gluconate + Nicotinamide adenine dinucleotide phosphate -> Carbon dioxide + Nicotinamide adenine dinucleotide phosphate - reduced + D-ribulose 5-phosphate(2-) in the cytoplasm. Phosphogluconate Dehydrogenase (EC 1.1.1.351, 1.1.1.44), encoded by 1001731.3.30_18.peg or 1001731.3.941_18.peg.
- D-ribulose 5-phosphate(2-) <-> D-xylulose 5-phosphate(2-) in the cytoplasm. Ribulose 5-Phosphate 3-Epimerase (EC 5.1.3.1), encoded by HK05_RS13135.
- hydrogenphosphate + D-xylulose 5-phosphate(2-) -> Acetyl phosphate + Glyceraldehyde 3-phosphate + Water in the cytoplasm. D-Xylulose 5-phosphate D-glyceraldehyde-3-phosphate-lyase (EC 4.1.2.22), encoded by HK05_RS15125 or HK05_RS14755 or HK05_RS14480.
- alpha-D-Ribose 5-phosphate <-> D-ribulose 5-phosphate(2-) in the cytoplasm. Ribose-5-Phosphate Isomerase (EC 5.3.1.6), encoded by 1001731.3.1504_40.peg.
- D-Glucose 6-phosphate + Nicotinamide adenine dinucleotide phosphate -> 6-phospho-D-glucono-1,5-lactone + proton + Nicotinamide adenine dinucleotide phosphate - reduced in the cytoplasm. glucose 6-phosphate dehydrogenase, encoded by 1001731.3.2532_46.peg.
- ATP + D-gluconate -> 6-Phospho-D-gluconate + ADP + proton in the cytoplasm. gluconokinase (EC 2.7.1.12), encoded by HK05_RS06145.
- ATP + D-ribose -> ADP + proton + alpha-D-Ribose 5-phosphate in the cytoplasm. Ribokinase (EC 2.7.1.15), encoded by HK05_RS18140.
- ATP + alpha-D-Ribose 5-phosphate <-> AMP + proton + 5-Phospho-alpha-D-ribose 1-diphosphate in the cytoplasm. Phosphoribosylpyrophosphate Synthetase (EC 2.7.6.1), encoded by HK05_RS12260 or HK05_RS20555.